Lactobacillus plantarum strain Nizo2259 (Tjmoutinho/Lactobacillus): Propanoate metabolism
Organism: Lactiplantibacillus plantarum
8 reactions and 14 genes.
The model file names no subsystems; reactions are grouped by the subsystem or pathway that their identifiers have in BiGG, VMH, KEGG or MetaCyc, so a group may be only a fragment of its pathway.

1. (S)-2-Methyl-3-oxopropanoyl-CoA:pyruvate carboxyltransferase (rxn00678_c), EC 2.1.3.1
   Pyruvate + D-methylmalonyl-CoA <-> Oxaloacetate + Propionyl-CoA  (cytosol)
   Genes: 1590_._234_._peg_._1429

2. Malonyl-CoA:pyruvate carboxytransferase (rxn00258_c), EC 2.1.3.1
   Pyruvate + Malonyl-CoA <-> Acetyl-CoA + Oxaloacetate  (cytosol)
   Genes: 1590_._234_._peg_._1429

3. propanoyl-CoA:formate C-propanoyltransferase (rxn04794_c), EC 2.3.1.-, 2.3.1.54
   CoA + 2-Oxobutyrate <-> Formate + Propionyl-CoA  (cytosol)
   Genes: 1590_._234_._peg_._1343 or 1590_._234_._peg_._1696

4. propanoyl-CoA:phosphate propanoyltransferase (rxn00670_c), EC 2.3.1.-, 2.3.1.222, 2.3.1.8
   Phosphate + Propionyl-CoA <-> CoA + Propionyl phosphate  (cytosol)
   Genes: 1590_._234_._peg_._1956

5. ATP:propanoate phosphotransferase (rxn00985_c), EC 2.7.2.1, 2.7.2.15
   ATP + Propionate <-> ADP + Propionyl phosphate  (cytosol)
   Genes: 1590_._234_._peg_._1103 or 1590_._234_._peg_._2318 or 1590_._234_._peg_._3128

6. 3-oxopropanoate:NADP+ oxidoreductase (CoA-malonylating) (rxn00532_c), EC 1.2.1.-, 1.2.1.18, 1.2.1.75
   NADP + CoA + 3-Oxopropanoate <-> NADPH + H+ + Malonyl-CoA  (cytosol)
   Genes: 1590_._234_._peg_._1320

7. Propane-1,3-diol:NAD+ 1-oxidoreductase (rxn01710_c), EC 1.1.1.1, 1.1.1.202
   NADH + H+ + Propanal <-> NAD + Optal  (cytosol)
   Genes: 1590_._234_._peg_._2749

8. 2-Hydroxybutyrate:NAD+ oxidoreductase (rxn00741_c), EC 1.1.1.27
   NAD + 2-Hydroxybutyrate <-> NADH + H+ + 2-Oxobutyrate  (cytosol)
   Genes: 1590_._234_._peg_._1202 or 1590_._234_._peg_._1730 or 1590_._234_._peg_._3172 or 1590_._234_._peg_._3291 or 1590_._234_._peg_._779